beta-Alanine metabolism in Rhizobium fredii (strain HH103)
Subsystem of Path2Models BMID000000141932, a genome-scale metabolic model of Rhizobium fredii (strain HH103). It holds 11 reactions and 15 genes.
The model assigns no subsystems; reactions are grouped by the KEGG pathway of their KEGG reaction, so a group may be only a fragment of its pathway. Arrows are two-way because the pipeline did not curate directions.

reaction | equation | compartment | EC | gene rule | PMID
MNXR1580_i: 5,6-Dihydrouracil amidohydrolase | H2O + 5,6-dihydrouracil ⇌ H(+) + N-carbamoyl-beta-alaninate | intracellular | 3.5.2.2 | SFHH103_02348 | -
MNXR337_i: 4-aminobutanal:NAD+ 1-oxidoreductase | H2O + 4-ammoniobutanal + NAD(+) ⇌ 2 H(+) + NADH(2-) + 4-aminobutanoate | intracellular | 1.2.1.-, 1.2.1.19, 1.2.1.3 | SFHH103_02070 or SFHH103_02278 or SFHH103_03441 or SFHH103_06186 | -
MNXR3607_i: 3-Oxopropanoate:NAD+ oxidoreductase (decarboxylating, CoA-acetylating) | CoA + 3-oxopropanoate + NAD(+) ⇌ NADH(2-) + CO(2) + acetyl-CoA(4-) | intracellular | 1.2.1.-, 1.2.1.18, 1.2.1.27 | SFHH103_00384 | -
MNXR3439_i: malonyl-CoA carboxy-lyase (acetyl-CoA-forming) | H(+) + malonyl-CoA(5-) ⇌ CO(2) + acetyl-CoA(4-) | intracellular | 4.1.1.9 | SFHH103_06483 | -
MNXR5704_i: 3-Oxopropanoate:NADP+ oxidoreductase (decarboxylating, CoA-acetylating) | CO(2) + acetyl-CoA(4-) + NADPH ⇌ CoA + 3-oxopropanoate + NADP(+) | intracellular | 1.2.1.-, 1.2.1.18 | SFHH103_00384 | -
MNXR738_i: L-Alanine:3-oxopropanoate aminotransferase | 3-oxopropanoate + L-alanine zwitterion ⇌ beta-alanine zwitterion + pyruvate | intracellular | 2.6.1.18 | SFHH103_02240 or SFHH103_03445 or SFHH103_05678 | -
MNXR32735_i: beta-alanine:2-oxoglutarate aminotransferase | 3-oxopropanoate + L-glutamate ⇌ beta-alanine zwitterion + 2-oxoglutarate | intracellular | 2.6.1.19, 2.6.1.55 | SFHH103_05678 or SFHH103_02240 or SFHH103_03445 | -
MNXR4088_i: (R)-Pantoate:beta-alanine ligase (AMP-forming) | H(+) + diphosphate(3-) + AMP + (R)-pantothenate ⇌ beta-alanine zwitterion + ATP + (R)-pantoate | intracellular | 6.3.2.1 | SFHH103_01994 | -
MNXR855_i: L-aspartate 1-carboxy-lyase (beta-alanine-forming) | H(+) + L-aspartate(1-) ⇌ CO(2) + beta-alanine zwitterion | intracellular | 4.1.1.11, 4.1.1.15 | SFHH103_05801 | -
MNXR938_i: 3-aminopropanal:NAD+ oxidoreductase | H2O + 3-ammoniopropanal + NAD(+) ⇌ 2 H(+) + NADH(2-) + beta-alanine zwitterion | intracellular | 1.2.1.-, 1.2.1.19, 1.2.1.3, 1.2.1.5, 1.2.1.8 | SFHH103_02278 or SFHH103_03441 or SFHH103_06186 | -
MNXR4458_i: 3-Hydroxypropionyl-CoA hydro-lyase | H2O + acryloyl-CoA(4-) ⇌ 3-hydroxypropanoyl-CoA(4-) | intracellular | 4.2.1.116, 4.2.1.17 | SFHH103_00188 or SFHH103_03967 or SFHH103_05143 | -